Reactions with no subsystem in an organism or community that the file does not name (part 2 of 3)
Subsystem of filtered-Reactions.tbl (DriesClose/Validation-PaRMMoSaHN), a genome-scale metabolic model of an organism or community that the file does not name. It holds 395 reactions and 125 genes.

- H+ [extracellular space] + Propionate [extracellular space] <=> H+ [cytosol] + Propionate [cytosol]. propionate transp or t in via proton symp or t (EC 2.A.20.-.-), encoded by NOEMGP_10685.
- Na+ [extracellular space] + Propionate [extracellular space] <=> Propionate [cytosol] + Na+ [cytosol]. Na+/Propionate symporter (periplasm), encoded by NOEMGP_10685.
- H2O [cytosol] + ATP [cytosol] + PPi [extracellular space] => H+ [cytosol] + ADP [cytosol] + Phosphate [cytosol] + PPi [cytosol]. diphosphate transport in via ABC system, encoded by NOEMGP_10755.
- H+ [extracellular space] + Riboflavin [extracellular space] => H+ [cytosol] + Riboflavin [cytosol]. riboflavin transport in via proton symport, encoded by NOEMGP_07545.
- H+ [extracellular space] + L-Rhamnose [extracellular space] <=> H+ [cytosol] + L-Rhamnose [cytosol]. L-rhamnose transport via proton symport, encoded by NOEMGP_14700.
- H+ [extracellular space] + L-Tryptophan [extracellular space] <=> H+ [cytosol] + L-Tryptophan [cytosol]. L-tryptophan transport in via proton symport (EC 2.A.3.1.-), encoded by NOEMGP_20045.
- H+ [extracellular space] + Xanthosine [extracellular space] <=> H+ [cytosol] + Xanthosine [cytosol]. Xanthosine transport via proton symport, encoded by NOEMGP_07875.
- H+ [extracellular space] + Allantoin [extracellular space] <=> H+ [cytosol] + Allantoin [cytosol]. allantoin transport in via proton symport, no gene assigned.
- H+ [extracellular space] + Butyrate [extracellular space] <=> H+ [cytosol] + Butyrate [cytosol]. Butyrate transport via proton symport, reversible, encoded by NOEMGP_10685.
- H+ [extracellular space] + L-Fucose [extracellular space] <=> H+ [cytosol] + L-Fucose [cytosol]. L-fucose transport via proton symport, encoded by NOEMGP_08330.
- H2O [cytosol] + ATP [cytosol] + L-Alanine [extracellular space] => H+ [cytosol] + ADP [cytosol] + Phosphate [cytosol] + L-Alanine [cytosol]. L-alanine transport via ABC system (periplasm) (EC 3.6.3.22), encoded by NOEMGP_02210 or NOEMGP_04320 or NOEMGP_06075 or NOEMGP_09360 or NOEMGP_11760 or NOEMGP_13280.
- H+ [cytosol] + 2 Cl- [extracellular space] <=> H+ [extracellular space] + 2 Cl- [cytosol]. Chloride/proton antiport, encoded by NOEMGP_03030 or NOEMGP_04340 or NOEMGP_06980 or NOEMGP_07360 or NOEMGP_11095 or NOEMGP_17035 or NOEMGP_21135 or NOEMGP_21230.
- H+ [extracellular space] + Carnitine [extracellular space] <=> H+ [cytosol] + Carnitine [cytosol]. L-carnitine outward transport (H+ antiport), encoded by NOEMGP_17310.
- H+ [extracellular space] + Carnitine [periplasm] <=> H+ [cytosol] + Carnitine [cytosol]. transport of l-carnitine [extraorganism-cytosol](secondary symport), encoded by NOEMGP_17310.
- H+ [extracellular space] + Deoxyguanosine [extracellular space] <=> H+ [cytosol] + Deoxyguanosine [cytosol]. deoxyguanosine transport in via proton symport (periplasm), encoded by NOEMGP_07875.
- H+ [extracellular space] + D-Lactate [extracellular space] <=> H+ [cytosol] + D-Lactate [cytosol]. D-lactate transport via proton symport (periplasm), encoded by NOEMGP_10720 or NOEMGP_11985.
- H+ [extracellular space] + D-Lactate [periplasm] <=> H+ [cytosol] + D-Lactate [cytosol]. transport of d-lactate [extraorganism-cytosol](secondary symport), encoded by NOEMGP_10720 or NOEMGP_11985.
- H+ [extracellular space] + D-Galactonate [extracellular space] <=> H+ [cytosol] + D-Galactonate [cytosol]. D-galactonate transport via proton symport (periplasm), encoded by NOEMGP_07935.
- H2O [cytosol] + ATP [cytosol] + Hg2+ [cytosol] => H+ [cytosol] + ADP [cytosol] + Phosphate [cytosol] + Hg2+ [extracellular space]. Mercury (Hg+2) ABC transporter (periplasm), encoded by NOEMGP_14025 or NOEMGP_16795.
- H2O [cytosol] + ATP [cytosol] + K+ [extracellular space] => H+ [cytosol] + ADP [cytosol] + Phosphate [cytosol] + K+ [cytosol]. K(+)-importing ATPase (EC 3.6.3.10, 3.6.3.12, 7.2.2.d), encoded by NOEMGP_01340 or NOEMGP_06055 or NOEMGP_09715.
- H2O [cytosol] + ATP [cytosol] + Maltotetraose [extracellular space] => H+ [cytosol] + ADP [cytosol] + Phosphate [cytosol] + Maltotetraose [cytosol]. maltotetraose transport via ABC system (periplasm) (EC 3.6.3.18, 7.5.2.1), encoded by NOEMGP_08330.
- 2 H+ [cytosol] + Mg [extracellular space] <=> 2 H+ [extracellular space] + Mg [cytosol]. magnesium (Mg+2) transport in/out via proton antiport (periplasm), encoded by NOEMGP_06445.
- H2O [cytosol] + ATP [cytosol] + Mg [extracellular space] => H+ [cytosol] + ADP [cytosol] + Phosphate [cytosol] + Mg [cytosol]. Mg2+-importing ATPase (EC 3.6.3.2, 7.2.2.m), encoded by NOEMGP_06055 or NOEMGP_09715.
- Maltose [extracellular space] + H+ [extracellular space] <=> H+ [cytosol] + Maltose [cytosol]. maltose transport in via proton symport, encoded by NOEMGP_00115 or NOEMGP_08330 or NOEMGP_15755.
- H+ [extracellular space] + S-Adenosyl-L-methionine [extracellular space] <=> H+ [cytosol] + S-Adenosyl-L-methionine [cytosol]. S-adenosylmethionine permease SAM3, encoded by NOEMGP_07545.
- H2O [cytosol] + ATP [cytosol] + Pb [cytosol] => H+ [cytosol] + ADP [cytosol] + Phosphate [cytosol] + Pb [extracellular space]. Lead (Pb+2) ABC transporter, encoded by NOEMGP_01235 or NOEMGP_14025 or NOEMGP_16795.
- H2O [cytosol] + ATP [cytosol] + K+ [extracellular space] => ADP [cytosol] + Phosphate [cytosol] + H+ [extracellular space] + K+ [cytosol]. H+/K+ gastric/non-gastric P-ATPase and ABC ATPase, encoded by NOEMGP_01340 or NOEMGP_06055 or NOEMGP_09715.
- H+ [extracellular space] + 4-Hydroxyphenylacetate [extracellular space] <=> H+ [cytosol] + 4-Hydroxyphenylacetate [cytosol]. ydroxyphenylacetate transport in via proton symporter, encoded by NOEMGP_21230.
- H2O [cytosol] + ATP [cytosol] + Na+ [cytosol] + K+ [extracellular space] => H+ [cytosol] + ADP [cytosol] + Phosphate [cytosol] + Na+ [extracellular space] + K+ [cytosol]. Na+/K+-exchanging ATPase, encoded by NOEMGP_01340 or NOEMGP_06055 or NOEMGP_09715.
- Na+ [extracellular space] + K+ [cytosol] <=> Na+ [cytosol] + K+ [extracellular space]. potassium sodium antiporter, encoded by NOEMGP_04310 or NOEMGP_09575 or NOEMGP_13125 or NOEMGP_14595 or NOEMGP_20220 or NOEMGP_22300.
- H2O [cytosol] + ATP [cytosol] + D-Arabinose [extracellular space] => H+ [cytosol] + ADP [cytosol] + Phosphate [cytosol] + D-Arabinose [cytosol]. L-arabinose transport via ABC system, encoded by NOEMGP_00325 or NOEMGP_06730 or NOEMGP_07875 or NOEMGP_08330.
- H2O [cytosol] + ATP [cytosol] + Maltoheptaose [extracellular space] => H+ [cytosol] + ADP [cytosol] + Phosphate [cytosol] + Maltoheptaose [cytosol]. ATP phosphohydrolase (disaccharide-importing) (EC 3.6.3.18), encoded by NOEMGP_08330.
- H2O [cytosol] + ATP [cytosol] + TRHL [extracellular space] => H+ [cytosol] + ADP [cytosol] + Phosphate [cytosol] + TRHL [cytosol]. ATP phosphohydrolase (disaccharide-importing) (EC 3.6.3.18), encoded by NOEMGP_00115 or NOEMGP_08330 or NOEMGP_15755.
- H2O [cytosol] + ATP [cytosol] + Glycine [extracellular space] => H+ [cytosol] + ADP [cytosol] + Phosphate [cytosol] + Glycine [cytosol]. ATP phosphohydrolase (polar-amino-acid-importing) (EC 3.6.3.21), encoded by NOEMGP_02210 or NOEMGP_04320 or NOEMGP_09565.
- H2O [cytosol] + ATP [cytosol] + L-Serine [extracellular space] => H+ [cytosol] + ADP [cytosol] + Phosphate [cytosol] + L-Serine [cytosol]. ATP phosphohydrolase (polar-amino-acid-importing) (EC 3.6.3.21), encoded by NOEMGP_02210 or NOEMGP_09360.
- H2O [cytosol] + ATP [cytosol] + Maltodextrin [extracellular space] => H+ [cytosol] + ADP [cytosol] + Phosphate [cytosol] + Maltodextrin [cytosol]. rxn11140, encoded by NOEMGP_08330 or NOEMGP_15755.
- 3 H+ [cytosol] + PPi [cytosol] => 3 H+ [extracellular space] + PPi [extracellular space]. phosphate ABC transporter permease protein, encoded by NOEMGP_10755.
- H+ [extracellular space] + L-Lactate [periplasm] <=> H+ [cytosol] + L-Lactate [cytosol]. transport of lactate [extraorganism-cytosol](secondary symport), encoded by NOEMGP_10720 or NOEMGP_11985.
- H+ [extracellular space] + L-Lactate [extracellular space] <=> H+ [cytosol] + L-Lactate [cytosol]. L-lactate reversible transport via proton symport, encoded by NOEMGP_10720 or NOEMGP_11985.
- L-Lactate [cytosol] + H+ [extracellular space] => H+ [cytosol] + L-Lactate [extracellular space]. L-lactate transport out via proton antiport, encoded by NOEMGP_10720 or NOEMGP_11985.
- H+ [extracellular space] + Fumarate [periplasm] <=> H+ [cytosol] + Fumarate [cytosol]. transport of fumarate [extraorganism-cytosol](secondary symport), encoded by NOEMGP_14620 or NOEMGP_15230 or NOEMGP_22300.
- 2 H+ [extracellular space] + Fumarate [extracellular space] <=> 2 H+ [cytosol] + Fumarate [cytosol]. Transport of dicarboxylates, extracellular (EC 2.A.56.-.-), encoded by NOEMGP_14620 or NOEMGP_15230 or NOEMGP_22300.
- Fumarate [cytosol] + H+ [extracellular space] => H+ [cytosol] + Fumarate [extracellular space]. FUMt3, encoded by NOEMGP_14620 or NOEMGP_15230 or NOEMGP_22300.
- H+ [extracellular space] + 4-Hydroxybenzoate [periplasm] <=> H+ [cytosol] + 4-Hydroxybenzoate [cytosol]. transport of p-hydroxybenzoate [extraorganism-cytosol](secondary symport), encoded by NOEMGP_15275.
- H+ [extracellular space] + 4-Hydroxybenzoate [extracellular space] <=> H+ [cytosol] + 4-Hydroxybenzoate [cytosol]. 4-Hydroxybenzoate transport via proton symport, encoded by NOEMGP_15275.
- H+ [extracellular space] + Benzoate [extracellular space] <=> H+ [cytosol] + Benzoate [cytosol]. transport of benzoate [periplasm-cytosol](secondary symport) irreversible, encoded by NOEMGP_15275 or NOEMGP_22300.
- H+ [extracellular space] + L-Tyrosine [periplasm] <=> H+ [cytosol] + L-Tyrosine [cytosol]. transport of l-tyrosine [extraorganism-cytosol](secondary symport), encoded by NOEMGP_01045 or NOEMGP_05125.
- H+ [extracellular space] + L-Tyrosine [extracellular space] <=> H+ [cytosol] + L-Tyrosine [cytosol]. TYRt6 (EC 2.A.3.1.-), encoded by NOEMGP_01045 or NOEMGP_05125.
- L-Tyrosine [cytosol] + H+ [extracellular space] => H+ [cytosol] + L-Tyrosine [extracellular space]. L-tyrosine transport in via proton antiport (vacuolar), encoded by NOEMGP_01045 or NOEMGP_05125.
- H+ [extracellular space] + Fe2+ [periplasm] => H+ [cytosol] + Fe2+ [cytosol]. transport of fe+2 [extraorganism-cytosol](secondary symport), encoded by NOEMGP_06445.
- H+ [extracellular space] + Fe2+ [extracellular space] <=> H+ [cytosol] + Fe2+ [cytosol]. Transport of Fe2+, encoded by NOEMGP_06445.
- H+ [extracellular space] + Fe2+ [cytosol] => H+ [cytosol] + Fe2+ [extracellular space]. iron (Fe+2) transport out via proton antiport (periplasm), encoded by NOEMGP_06445.
- H2O [cytosol] + ATP [cytosol] + Fe2+ [extracellular space] => H+ [cytosol] + ADP [cytosol] + Phosphate [cytosol] + Fe2+ [cytosol]. iron (II) transport via ABC system, encoded by NOEMGP_00145 or NOEMGP_01235 or NOEMGP_05190 or NOEMGP_05380 or NOEMGP_11965 or NOEMGP_13585 or NOEMGP_14830 or NOEMGP_15755 or NOEMGP_17700 or NOEMGP_18965 or NOEMGP_19085 or NOEMGP_19090 or NOEMGP_21585.
- Fe2+ + Sirohydrochlorin => 2 H+ + Siroheme in the cytosol. S-Adenosyl-L-methionine:uroporphyrin-III C-methyltransferase (EC 4.99.1.4), no gene assigned.
- 2 H+ [extracellular space] + Itaconate [extracellular space] <=> 2 H+ [cytosol] + Itaconate [cytosol]. Itaconate transport via proton symport, encoded by NOEMGP_15230 or NOEMGP_22300.
- H+ [cytosol] + NADH [cytosol] + 2 Na+ [cytosol] + Ubiquinone-8 [cytosol] => NAD [cytosol] + 2 Na+ [extracellular space] + Ubiquinol-8 [cytosol]. NADH-Ubiquinone Oxidoreductase (Na+ translocating), encoded by NOEMGP_01045 or NOEMGP_01175 or NOEMGP_01790 or NOEMGP_03295 or NOEMGP_04310 or NOEMGP_04340 or NOEMGP_06520 or NOEMGP_06980 or NOEMGP_07360 or NOEMGP_07985 or NOEMGP_09050 or NOEMGP_09060 or NOEMGP_10720 or NOEMGP_11095 or NOEMGP_11985 or NOEMGP_12825 or NOEMGP_14575 or NOEMGP_14595 or NOEMGP_15275 or NOEMGP_15385 or NOEMGP_17035 or NOEMGP_18220 or NOEMGP_20045 or NOEMGP_20145 or NOEMGP_20220 or NOEMGP_21135 or NOEMGP_22300 or NOEMGP_22520.
- H2O [cytosol] + ATP [cytosol] + GABA [extracellular space] => H+ [cytosol] + ADP [cytosol] + Phosphate [cytosol] + GABA [cytosol]. 4-Aminobutyrate transport via ABC system, encoded by NOEMGP_02205 or NOEMGP_15755.
- H2O [cytosol] + ATP [cytosol] + D-Mannose [extracellular space] => H+ [cytosol] + ADP [cytosol] + Phosphate [cytosol] + D-Mannose [cytosol]. D-mannose transport via ABC system, encoded by NOEMGP_06250 or NOEMGP_08330 or NOEMGP_13275.
- H2O [cytosol] + ATP [cytosol] + D-Mannitol [extracellular space] => H+ [cytosol] + ADP [cytosol] + Phosphate [cytosol] + D-Mannitol [cytosol]. D-mannitol transport via ABC system, encoded by NOEMGP_08330.
- H2O [cytosol] + ATP [cytosol] + Stachyose [extracellular space] => H+ [cytosol] + ADP [cytosol] + Phosphate [cytosol] + Stachyose [cytosol]. ATP phosphohydrolase (disaccharide-importing) (EC 3.6.3.18), encoded by NOEMGP_08330.
- H+ [cytosol] + Deoxycholate [cytosol] <=> H+ [extracellular space] + Deoxycholate [extracellular space]. Deoxycholate transporter, encoded by NOEMGP_04340 or NOEMGP_17035 or NOEMGP_21135.
- H2O [cytosol] + ATP [cytosol] + Folate [extracellular space] => H+ [cytosol] + ADP [cytosol] + Phosphate [cytosol] + Folate [cytosol]. folate ABC transporter, encoded by NOEMGP_16340.
- H2O [extracellular space] <=> H2O [cytosol]. H2Ot5, no gene assigned.
- NH3 [extracellular space] <=> NH3 [cytosol]. Ammonia transport via diffusion, no gene assigned.
- CO2 [extracellular space] <=> CO2 [cytosol]. CO2 transporter via diffusion, no gene assigned.
- O2 [extracellular space] <=> O2 [cytosol]. O2 transport via diffusion, no gene assigned.
- H+ [extracellular space] + 5-Methylthio-D-ribose [extracellular space] <=> H+ [cytosol] + 5-Methylthio-D-ribose [cytosol]. 5-Methylthio-D-ribose transport in/out via proton symport, no gene assigned.
- H2O + 5-Methylthioadenosine <=> Adenine + 5-Methylthio-D-ribose in the cytosol. Methylthioadenosine methylthioribohydrolase (EC 3.2.2.9, 3.2.2.16), no gene assigned.
- (R)-1,2-Propanediol [cytosol] <=> (R)-1,2-Propanediol [extracellular space]. (R)-Propane-1,2-diol transport via diffusion (extracellular to periplasm), no gene assigned.
- 1,2-Propanediol [cytosol] <=> 1,2-Propanediol [extracellular space]. (S)-Propane-1,2-diol transport via diffusion (extracellular to periplasm), no gene assigned.
- Acetaldehyde [cytosol] <=> Acetaldehyde [extracellular space]. acetaldehyde transport via diffusion (extracellular to periplasm), no gene assigned.
- HCN [cytosol] <=> HCN [extracellular space]. Cyanide transport via diffusion (extracellular to periplasm), no gene assigned.
- DMSO [cytosol] <=> DMSO [extracellular space]. Dimethyl sulfoxide transport via diffusion (extracellular to periplasm), no gene assigned.
- Methyl sulfide [cytosol] <=> Methyl sulfide [extracellular space]. Dimethyl sulfide transport via diffusion (extracellular to periplasm), no gene assigned.
- Ethanol [cytosol] <=> Ethanol [extracellular space]. ethanol transport via diffusion (extracellular to periplasm), no gene assigned.
- D-Glyceraldehyde [cytosol] <=> D-Glyceraldehyde [extracellular space]. Glyceraldehyde transport via diffusion (extracellular to periplasm), no gene assigned.
- H2O2 [cytosol] <=> H2O2 [extracellular space]. hydrogen peroxide transport via diffusion (external), no gene assigned.
- H+ [cytosol] + H2S [cytosol] <=> H+ [extracellular space] + H2S [extracellular space]. h2s transport (periplasm), no gene assigned.
- H2 [cytosol] <=> H2 [extracellular space]. hydrogen transport via diffusion (extracellular to periplasm), no gene assigned.
- indol [cytosol] <=> indol [extracellular space]. Indole transport via diffusion (extracellular to periplasm), no gene assigned.
- Nitrous oxide [cytosol] <=> Nitrous oxide [extracellular space]. nitrious oxide transport via diffusion (extracellular to periplasm), no gene assigned.
- NO [cytosol] <=> NO [extracellular space]. nitric oxide transport via diffusion (extracellular to periplasm), no gene assigned.
- Propanal [cytosol] <=> Propanal [extracellular space]. propanal transport via diffusion (extracellular to periplasm), no gene assigned.
- (CH3)3NO [cytosol] <=> (CH3)3NO [extracellular space]. Trimethylamine N-oxide transport via diffusion (extracellular to periplasm), no gene assigned.
- MTTL [extracellular space] <=> MTTL [cytosol]. Methanethiol Transport, no gene assigned.
- Methane [extracellular space] <=> Methane [cytosol]. Methane Transport, no gene assigned.
- H+ [extracellular space] + CO [cytosol] <=> H+ [cytosol] + CO [extracellular space]. CO transporter via diffusion, no gene assigned.
- Methanol [extracellular space] <=> Methanol [cytosol]. Methanol diffusion, no gene assigned.
- N2 [extracellular space] <=> N2 [cytosol]. Nitrogen exchange, diffusion, no gene assigned.
- hn [extracellular space] <=> hn [cytosol]. Ex16, no gene assigned.
- n-Butanol [cytosol] <=> n-Butanol [extracellular space]. TrnRxn_cpd03662, no gene assigned.
- Acetone [cytosol] <=> Acetone [extracellular space]. Acetone diffusion, no gene assigned.
- 1,3-Propanediol [cytosol] <=> 1,3-Propanediol [extracellular space]. rxn90023_c0, no gene assigned.
- H+ + H2CO3 <=> CO2 + H2O in the cytosol. carbonate hydro-lyase (carbon-dioxide-forming) (EC 4.2.1.1), no gene assigned.
- H2O + AMP => Phosphate + Adenosine in the cytosol. Adenosine 5'-monophosphate phosphohydrolase (EC 3.1.3.5), no gene assigned.
- H2O + S-Adenosyl-homocysteine <=> Homocysteine + Adenosine in the cytosol. S-Adenosyl-L-homocysteine hydrolase (EC 3.3.1.1), no gene assigned.
- UTP + Glucose-1-phosphate <=> PPi + UDP-glucose in the cytosol. UTP:alpha-D-glucose-1-phosphate uridylyltransferase (EC 2.7.7.9), no gene assigned.
- UDP-glucose + Monoglucosyl-1,2 distearoylglycerol <=> UDP + Diglucosyl-1,2 distearoylglycerol in the cytosol. stearoyl-UDP-glucosyltransferase (diglucosyl), no gene assigned.
- 24 CDPglycerol + Diglucosyl-1,2 distearoylglycerol <=> 24 H+ + 24 CMP + Stearoyllipoteichoic acid (n=24), linked, unsubstituted in the cytosol. stearoyl-lipoteichoic acid synthesis (n=24), linked, unsubstituted (EC 2.7.8.12), no gene assigned.
- 24 UDP-glucose + Stearoyllipoteichoic acid (n=24), linked, unsubstituted <=> 24 UDP + Stearoyllipoteichoic acid (n=24), linked, glucose substituted in the cytosol. stearoyl-lipoteichoic acid synthesis (n=24), linked, glucose substituted (EC 2.4.1.52), no gene assigned.
- 24 UDP-N-acetylglucosamine + Stearoyllipoteichoic acid (n=24), linked, unsubstituted <=> 24 UDP + Stearoyllipoteichoic acid (n=24), linked, N-acetyl-D-glucosamine in the cytosol. stearoyl-lipoteichoic acid synthesis (n=24), linked, N-acetylglucosamine substituted (EC 2.7.8.-), no gene assigned.
- 24 ATP + 24 D-Alanine + Stearoyllipoteichoic acid (n=24), linked, unsubstituted => 48 H+ + 24 AMP + 24 PPi + Stearoyllipoteichoic acid (n=24), linked, D-alanine substituted in the cytosol. stearoyl-lipoteichoic acid synthesis (n=24), unlinked, D-alanine substituted, no gene assigned.
- UDP-glucose + Monoglucosyl-1,2 diisoheptadecanoylglycerol <=> UDP + Diglucosyl-1,2 diisoheptadecanoylglycerol in the cytosol. isoheptadecanoyl-UDP-glucosyltransferase (diglucosyl), no gene assigned.
- 24 CDPglycerol + Diglucosyl-1,2 diisoheptadecanoylglycerol <=> 24 H+ + 24 CMP + Isoheptadecanoyllipoteichoic acid (n=24), linked, unsubstituted in the cytosol. isoheptadecanoyl-lipoteichoic acid synthesis (n=24), linked, unsubstituted (EC 2.7.8.12), no gene assigned.
- 24 UDP-glucose + Isoheptadecanoyllipoteichoic acid (n=24), linked, unsubstituted <=> 24 UDP + Isoheptadecanoyllipoteichoic acid (n=24), linked, glucose substituted in the cytosol. isoheptadecanoyl-lipoteichoic acid synthesis (n=24), linked, glucose substituted (EC 2.4.1.52), no gene assigned.
- 24 UDP-N-acetylglucosamine + Isoheptadecanoyllipoteichoic acid (n=24), linked, unsubstituted <=> 24 UDP + Isoheptadecanoyllipoteichoic acid (n=24), linked, N-acetyl-D-glucosamine in the cytosol. isoheptadecanoyl-lipoteichoic acid synthesis (n=24), linked, N-acetylglucosamine substituted (EC 2.7.8.-), no gene assigned.
- 24 ATP + 24 D-Alanine + Isoheptadecanoyllipoteichoic acid (n=24), linked, unsubstituted => 48 H+ + 24 AMP + 24 PPi + Isoheptadecanoyllipoteichoic acid (n=24), linked, D-alanine substituted in the cytosol. isoheptadecanoyl-lipoteichoic acid synthesis (n=24), unlinked, D-alanine substituted, no gene assigned.
- UDP-glucose + Monoglucosyl-1,2 dianteisoheptadecanoylglycerol <=> UDP + Diglucosyl-1,2 dianteisoheptadecanoylglycerol in the cytosol. anteisoheptadecanoyl-UDP-glucosyltransferase (diglucosyl), no gene assigned.
- 24 CDPglycerol + Diglucosyl-1,2 dianteisoheptadecanoylglycerol <=> 24 H+ + 24 CMP + Anteisoheptadecanoyllipoteichoic acid (n=24), linked, unsubstituted in the cytosol. anteisoheptadecanoyl-lipoteichoic acid synthesis (n=24), linked, unsubstituted (EC 2.7.8.12), no gene assigned.
- 24 UDP-glucose + Anteisoheptadecanoyllipoteichoic acid (n=24), linked, unsubstituted <=> 24 UDP + Anteisoheptadecanoyllipoteichoic acid (n=24), linked, glucose substituted in the cytosol. anteisoheptadecanoyl-lipoteichoic acid synthesis (n=24), linked, glucose substituted (EC 2.4.1.52), no gene assigned.
- 24 UDP-N-acetylglucosamine + Anteisoheptadecanoyllipoteichoic acid (n=24), linked, unsubstituted <=> 24 UDP + Anteisoheptadecanoyllipoteichoic acid (n=24), linked, N-acetyl-D-glucosamine in the cytosol. anteisoheptadecanoyl-lipoteichoic acid synthesis (n=24), linked, N-acetylglucosamine substituted (EC 2.7.8.-), no gene assigned.
- 24 ATP + 24 D-Alanine + Anteisoheptadecanoyllipoteichoic acid (n=24), linked, unsubstituted => 48 H+ + 24 AMP + 24 PPi + Anteisoheptadecanoyllipoteichoic acid (n=24), linked, D-alanine substituted in the cytosol. anteisoheptadecanoyl-lipoteichoic acid synthesis (n=24), unlinked, D-alanine substituted, no gene assigned.
- UDP-glucose + 1,2-Diacyl-sn-glycerol dioctadecanoyl <=> UDP + Monoglucosyl-1,2 distearoylglycerol in the cytosol. stearoyl-UDP-glucosyltransferase (monoglucosyl), no gene assigned.
- UDP-glucose + 1,2-Diisoheptadecanoyl-sn-glycerol <=> UDP + Monoglucosyl-1,2 diisoheptadecanoylglycerol in the cytosol. isoheptadecanoyl-UDP-glucosyltransferase (monoglucosyl), no gene assigned.
- UDP-glucose + 1,2-Dianteisoheptadecanoyl-sn-glycerol <=> UDP + Monoglucosyl-1,2 dianteisoheptadecanoylglycerol in the cytosol. anteisoheptadecanoyl-UDP-glucosyltransferase (monoglucosyl), no gene assigned.
- H+ + ATP + GMP <=> ADP + GDP in the cytosol. ATP:GMP phosphotransferase (EC 2.7.4.8), no gene assigned.
- ATP + Oxaloacetate <=> CO2 + ADP + Phosphoenolpyruvate in the cytosol. ATP:oxaloacetate carboxy-lyase (transphosphorylating;phosphoenolpyruvate-forming) (EC 4.1.1.49), no gene assigned.
- Phosphoenolpyruvate [cytosol] + TRHL [extracellular space] => Pyruvate [cytosol] + Trehalose 6-phosphate [cytosol]. trehalose transport via PEP:Pyr PTS, encoded by NOEMGP_03860.
- Phosphoenolpyruvate [cytosol] + D-Glucose [extracellular space] => Pyruvate [cytosol] + D-glucose-6-phosphate [cytosol]. D-glucose transport via PEP:Pyr PTS, encoded by NOEMGP_03860.
- Phosphoenolpyruvate [cytosol] + D-Fructose [extracellular space] => Pyruvate [cytosol] + D-fructose-1-phosphate [cytosol]. D-fructose transport via PEP:Pyr PTS, encoded by NOEMGP_07295 or NOEMGP_18710.
- Phosphoenolpyruvate [cytosol] + GLUM [extracellular space] => Pyruvate [cytosol] + D-Glucosamine phosphate [cytosol]. D-glucosamine transport via PEP:Pyr PTS, encoded by NOEMGP_03860.
- Phosphoenolpyruvate [cytosol] + Maltose [extracellular space] => Pyruvate [cytosol] + maltose-6-phosphate [cytosol]. maltose transport via PEP:Pyr PTS, encoded by NOEMGP_03860.
- Phosphoenolpyruvate [cytosol] + D-Mannitol [extracellular space] => Pyruvate [cytosol] + D-mannitol-1-phosphate [cytosol]. mannitol transport via PEP:Pyr PTS, encoded by NOEMGP_07225 or NOEMGP_07295.
- Phosphoenolpyruvate [cytosol] + D-Fructose [extracellular space] => Pyruvate [cytosol] + D-fructose-6-phosphate [cytosol]. Fructose transport via PEP:Pyr PTS (f6p generating) (periplasm), encoded by NOEMGP_07295 or NOEMGP_18710.
- NAD + Sorbitol 6-phosphate <=> H+ + NADH + D-fructose-6-phosphate in the cytosol. D-sorbitol-6-phosphate:NAD 2-oxidoreductase (EC 1.1.1.140), no gene assigned.
- H2O + Phosphoenolpyruvate + D-Erythrose4-phosphate => Phosphate + DAHP in the cytosol. Phosphoenolpyruvate:D-erythrose-4-phosphate C-(1-carboxyvinyl)transferase (phosphate hydrolysing, 2-carboxy-2-oxoethyl-forming) (EC 2.5.1.54, 4.1.2.15), no gene assigned.
- H2O + GTP => 2 H+ + Formate + 7,8-Dihydroneopterin 3'-triphosphate in the cytosol. GTP 7,8-8,9-dihydrolase (EC 3.5.4.16), no gene assigned.
- ATP + Formate + GAR => H+ + ADP + Phosphate + N-Formyl-GAR in the cytosol. glycinamide ribonucleotide transformylase (EC 2.1.2.-), no gene assigned.
- H2O + ATP + L-Glutamine + N-Formyl-GAR => H+ + ADP + Phosphate + L-Glutamate + 5'-Phosphoribosylformylglycinamidine in the cytosol. 5'-Phosphoribosylformylglycinamide:L-glutamine amido-ligase (ADP-forming) (EC 6.3.5.3), no gene assigned.
- ATP + Formate + AICAR => ADP + Phosphate + FAICAR in the cytosol. 5-formaminoimidazole-4-carboxamide-1-beta-D-ribofuranosyl 5'-monophosphate synthetase (EC 6.3.4.-, 6.3.4.23), no gene assigned.
- H2O + IMP <=> FAICAR in the cytosol. IMP 1,2-hydrolase (decyclizing) (EC 2.1.2.3, 3.5.4.10), no gene assigned.
- H+ [extracellular space] + Formate [extracellular space] <=> H+ [cytosol] + Formate [cytosol]. formate transport in via proton symport, no gene assigned.
- CTP + Glycerol-3-phosphate <=> PPi + CDPglycerol in the cytosol. CTP:sn-glycerol-3-phosphate cytidylyltransferase (EC 2.7.7.39), no gene assigned.
- NAD + S-Dihydroorotate => H+ + NADH + Orotate in the cytosol. (S)-dihydroorotate:NAD+ oxidoreductase (EC 1.3.1.14), no gene assigned.
- PRPP + Orotate => H+ + PPi + Orotidylic acid in the cytosol. Orotidine-5'-phosphate:diphosphate phospho-alpha-D-ribosyl-transferase (EC 2.4.2.10), no gene assigned.
- 5-10-Methylenetetrahydrofolate + dUMP => Dihydrofolate + dTMP in the cytosol. 5,10-Methylenetetrahydrofolate:dUMP C-methyltransferase (EC 2.1.1.45), no gene assigned.
- H+ + ATP + dTMP <=> ADP + dTDP in the cytosol. ATP:dTMP phosphotransferase (EC 2.7.4.13, 2.7.4.12), no gene assigned.
- H2O + N-Formimino-L-glutamate => L-Glutamate + Formamide in the cytosol. N-Formimino-L-glutamate formiminohydrolase (EC 3.5.3.8), no gene assigned.
- ATP + Shikimate => H+ + ADP + 3-phosphoshikimate in the cytosol. ATP:shikimate 3-phosphotransferase (EC 2.7.1.71), no gene assigned.
- NAD + Precorrin 2 => 2 H+ + NADH + Sirohydrochlorin in the cytosol. S-Adenosyl-L-methionine:uroporphyrin-III C-methyltransferase (EC 1.3.1.76), no gene assigned.
- (S)-3-Hydroxydodecanoyl-CoA <=> H2O + (2E)-Dodecenoyl-CoA in the cytosol. (S)-3-Hydroxydodecanoyl-CoA hydro-lyase (EC 4.2.1.74), no gene assigned.